One subsystem of pst_feeder (gregmedlock/psy_recon), a genome-scale metabolic model of an organism or community that the file does not name: 3 reactions and 3 genes.
The model file names no subsystems; reactions are grouped by the subsystem or pathway that their identifiers have in BiGG, VMH, KEGG or MetaCyc, so a group may be only a fragment of its pathway.

1. chorismate:L-glutamine aminotransferase, EC 2.6.1.85
   L-Glutamine + Chorismate <-> ADC + L-Glutamate  (cytosol)
   Genes: PSPTO_2282

2. 7,8-dihydropteroate:L-glutamate ligase (ADP-forming), EC 6.3.2.12, 6.3.2.17
   Dihydropteroate + ATP + L-Glutamate -> Dihydrofolate + ADP + Phosphate + H+  (cytosol)
   Genes: PSPTO_3814

3. 4-amino-4-deoxychorismate pyruvate-lyase, EC 4.1.3.38
   ADC -> ABEE + Pyruvate + H+  (cytosol)
   Genes: PSPTO_3829

Subsystem: Folate biosynthesis